One subsystem of SRR9221952.asm1 (Gibbons-Lab/2021_microbiome_course_data), a genome-scale metabolic model of an organism or community that the file does not name: 3 reactions and 3 genes.
The model file names no subsystems; reactions are grouped by the subsystem or pathway that their identifiers have in BiGG, VMH, KEGG or MetaCyc, so a group may be only a fragment of its pathway.

- Adenosyl cobinamide + GTP ⇌ Adenosyl cobinamide phosphate + GDP + H+ in the cytosol. GDOCBIK, encoded by k141_1202_57.
- S-Adenosyl-L-methionine + 7 H+ + Uroporphyrinogen III → S-Adenosyl-L-homocysteine + Precorrin-1 in the cytosol. SAMU3, encoded by k141_409_5 or k141_409_7.
- S-Adenosyl-L-methionine + Precorrin-1 → S-Adenosyl-L-homocysteine + Dihydrosirohydrochlorin + 8 H+ in the cytosol. ALMPC, encoded by k141_409_5.

Subsystem: Vitamin B12 and protoheme metabolism